AGORA2 Streptococcus mutans TCI 173: Miscellaneous
Organism: Streptococcus mutans TCI 173
6 reactions and 10 genes.

1. D-Glyceraldehyde 3-phosphate phosphatase
   L-arginine + Glyceraldehyde 3-phosphate <-> H+ + L-N2-(2-Carboxyethyl)arginine + phosphate  (cytosol)
   Genes: WP_002266946.1 or K97_RS0106950 or WP_002304057.1 or K97_RS0106735

2. Carboxylic Acid Dissociation, EC 4.2.1.1
   CO2 + H2O <-> H+ + Bicarbonate  (cytosol)
   Genes: (I6L88_RS01765 [WP_002268260.1] or K97_RS0107045 or K97_RS0101380) or WP_002262519.1

3. alcohol:NAD+ oxidoreductase
   2-Hydroxymethylnaphthalene + NAD+ <-> 2-Naphthaldehyde + H+ + NADH  (cytosol)
   Genes: K97_RS0108205 or K97_RS0100660

4. alcohol:NAD+ oxidoreductase
   1-Hydroxymethylnaphthalene + NAD+ <-> 1-Naphthaldehyde + H+ + NADH  (cytosol)
   Genes: K97_RS0100660 or K97_RS0108205

5. primary_alcohol:NAD+ oxidoreductase
   Primary alcohol + NAD+ <-> Aldehyde + H+ + NADH  (cytosol)
   Genes: K97_RS0108205 or K97_RS0100660

6. Secondary_alcohol:NAD+ oxidoreductase
   Secondary alcohol + NAD+ <-> H+ + Ketone + NADH  (cytosol)
   Genes: K97_RS0100660 or K97_RS0108205